# Biosynthesis of amino acids - Antechinus flavipes (yellow-footed antechinus)
KEGG pathway afz01230
Organism: Antechinus flavipes (yellow-footed antechinus) (Eukaryotes > Animals > Mammals > other Metatheria)
The steps and any description are KEGG's general ones. This genome's genes are matched to them by orthology.
Class: Pathway map

This map presents a modular architecture of the biosynthesis pathways of twenty amino acids, which may be viewed as consisting of the core part and its extensions. The core part is the KEGG module for conversion of three-carbon compounds from glyceraldehyde-3P to pyruvate, together with the pathways around serine and glycine. This KEGG module is the most conserved one in the KEGG MODULE database and is found in almost all the completely sequenced genomes. The extensions are the pathways containing the reaction modules RM001, RM033, RM032, and RM002 for biosynthesis of branched-chain amino acids (left) and basic amino acids (bottom), and the pathways for biosynthesis of histidine and aromatic amino acids (top right). It is interesting to note that the so-called essential amino acids that cannot be synthesized in human and other organisms generally appear in these extensions. Furthermore, the bottom extension of basic amino acids appears to be most divergent containing multiple pathways for lysine biosynthesis and multiple gene sets for arginine biosynthesis.

## Glycolysis, core module involving three-carbon compounds (module M00002, complete in this genome)
1) Glycerone phosphate <=> D-Glyceraldehyde 3-phosphate. D-Glyceraldehyde 3-phosphate <=> Glycerone phosphate (R01015, EC 5.3.1.1). Catalysed by triosephosphate isomerase (TIM): TPI1 (127539240), 127555973.
2) D-Glyceraldehyde 3-phosphate <=> 3-Phospho-D-glyceroyl phosphate. D-Glyceraldehyde 3-phosphate + Orthophosphate + NAD+ <=> 3-Phospho-D-glyceroyl phosphate + NADH + H+ (R01061, EC 1.2.1.12). Catalysed by glyceraldehyde 3-phosphate dehydrogenase (phosphorylating): GAPDH (127538410), 127540667, 127552978, 127560948, 127562011.
3) 3-Phospho-D-glyceroyl phosphate <=> 3-Phospho-D-glycerate. ATP + 3-Phospho-D-glycerate <=> ADP + 3-Phospho-D-glyceroyl phosphate (R01512, EC 2.7.2.3). Catalysed by phosphoglycerate kinase: PGK1 (127543079), 127562014.
4) 3-Phospho-D-glycerate <=> 2-Phospho-D-glycerate. 2-Phospho-D-glycerate <=> 3-Phospho-D-glycerate (R01518, EC 5.4.2.11). Catalysed by 2,3-bisphosphoglycerate-dependent phosphoglycerate mutase: PGAM1 (127551749).
5) 2-Phospho-D-glycerate <=> Phosphoenolpyruvate. 2-Phospho-D-glycerate <=> Phosphoenolpyruvate + H2O (R00658, EC 4.2.1.11). Catalysed by enolase 1/2/3: ENO2 (127539235), 127555910, 127555911, 127557899, ENO3 (127560942), 127562159; enolase 4: ENO4 (127551617).
6) Phosphoenolpyruvate => Pyruvate. ATP + Pyruvate <=> ADP + Phosphoenolpyruvate (R00200, EC 2.7.1.40). Catalysed by pyruvate kinase: PKM (127551836); pyruvate kinase isozymes R/L: PKLR (127559819).

## Urea cycle (module M00029, complete in this genome)
1) Ammonia => Carbamoyl phosphate. 2 ATP + Ammonia + CO2 + H2O <=> 2 ADP + Orthophosphate + Carbamoyl phosphate (R00149, EC 6.3.4.16). Catalysed by carbamoyl-phosphate synthase (ammonia): CPS1 (127553150).
2) Carbamoyl phosphate + L-Ornithine => L-Citrulline. Carbamoyl phosphate + L-Ornithine <=> Orthophosphate + L-Citrulline (R01398, EC 2.1.3.3). Catalysed by ornithine carbamoyltransferase: OTC (127553924).
3) L-Citrulline + L-Aspartate => N-(L-Arginino)succinate. ATP + L-Citrulline + L-Aspartate <=> AMP + Diphosphate + N-(L-Arginino)succinate (R01954, EC 6.3.4.5). Catalysed by argininosuccinate synthase: ASS1 (127550903).
4) N-(L-Arginino)succinate => L-Arginine + Fumarate. N-(L-Arginino)succinate <=> Fumarate + L-Arginine (R01086, EC 4.3.2.1). Catalysed by argininosuccinate lyase: ASL (127558755).
5) L-Arginine => L-Ornithine + Urea. L-Arginine + H2O <=> L-Ornithine + Urea (R00551, EC 3.5.3.1). Catalysed by arginase: ARG1 (127562210).

## Pentose phosphate pathway, non-oxidative phase, fructose-6P => ribose-5P (module M00007, complete in this genome)
1) D-Fructose 6-phosphate + D-Glyceraldehyde 3-phosphate <=> D-Erythrose 4-phosphate + D-Xylulose 5-phosphate (R01067, EC 2.2.1.1). Catalysed by transketolase: TKTL1 (127542511).
2) D-Erythrose 4-phosphate + D-Fructose 6-phosphate <=> Sedoheptulose 7-phosphate + D-Glyceraldehyde 3-phosphate. Sedoheptulose 7-phosphate + D-Glyceraldehyde 3-phosphate <=> D-Erythrose 4-phosphate + D-Fructose 6-phosphate (R08575, EC 2.2.1.2). Catalysed by transaldolase: TALDO1 (127539848).
3) Sedoheptulose 7-phosphate + D-Glyceraldehyde 3-phosphate <=> D-Ribose 5-phosphate + D-Xylulose 5-phosphate (R01641, EC 2.2.1.1). Catalysed by transketolase: TKTL1.
4) D-Xylulose 5-phosphate <=> D-Ribulose 5-phosphate. D-Ribulose 5-phosphate <=> D-Xylulose 5-phosphate (R01529, EC 5.1.3.1). Catalysed by ribulose-phosphate 3-epimerase: RPE (127553156).
5) D-Ribulose 5-phosphate <=> D-Ribose 5-phosphate. D-Ribose 5-phosphate <=> D-Ribulose 5-phosphate (R01056, EC 5.3.1.6). Catalysed by ribose 5-phosphate isomerase A: RPIA (127547481).

## Citrate cycle, first carbon oxidation, oxaloacetate => 2-oxoglutarate (module M00010, complete in this genome)
1) Oxaloacetate + Acetyl-CoA => Citrate. Citrate + CoA <=> Acetyl-CoA + H2O + Oxaloacetate (R00351, EC 2.3.3.1). Catalysed by citrate synthase: CS (127539125).
2) Citrate => Isocitrate. Citrate <=> cis-Aconitate + H2O (R01325, EC 4.2.1.3). Catalysed by aconitate hydratase: ACO2 (127538424). Then: Isocitrate <=> cis-Aconitate + H2O (R01900, EC 4.2.1.3). Catalysed by aconitate hydratase: ACO2. Alternatively: Citrate <=> Isocitrate (R01324, EC 4.2.1.3). Catalysed by aconitate hydratase: ACO2.
3) Isocitrate => 2-Oxoglutarate. Isocitrate + NADP+ <=> Oxalosuccinate + NADPH + H+ (R01899, EC 1.1.1.42). Catalysed by isocitrate dehydrogenase: IDH2 (127551400), IDH1 (127553164), 127559976. Then: Oxalosuccinate <=> 2-Oxoglutarate + CO2 (R00268, EC 1.1.1.42). Catalysed by isocitrate dehydrogenase: IDH2, IDH1, 127559976. Alternatively: Isocitrate + NADP+ <=> 2-Oxoglutarate + CO2 + NADPH + H+ (R00267, EC 1.1.1.42). Catalysed by isocitrate dehydrogenase: IDH2, IDH1, 127559976. Alternatively: Isocitrate + NAD+ <=> 2-Oxoglutarate + CO2 + NADH + H+ (R00709, EC 1.1.1.41). Catalysed by isocitrate dehydrogenase (NAD+): 127564657.

## Serine biosynthesis, glycerate-3P => serine (module M00020, complete in this genome)
1) 3-Phospho-D-glycerate <=> 3-Phosphonooxypyruvate. 3-Phospho-D-glycerate + NAD+ <=> 3-Phosphonooxypyruvate + NADH + H+ (R01513, EC 1.1.1.95). Catalysed by D-3-phosphoglycerate dehydrogenase / 2-oxoglutarate reductase: PHGDH (127559196).
2) 3-Phosphonooxypyruvate <=> O-Phospho-L-serine. O-Phospho-L-serine + 2-Oxoglutarate <=> 3-Phosphonooxypyruvate + L-Glutamate (R04173, EC 2.6.1.52). Catalysed by phosphoserine aminotransferase: PSAT1 (127541303).
3) O-Phospho-L-serine => L-Serine. O-Phospho-L-serine + H2O <=> L-Serine + Orthophosphate (R00582, EC 3.1.3.3). Catalysed by phosphoserine phosphatase: PSPH (127558747).

## Cysteine biosynthesis, homocysteine + serine => cysteine (module M00338, complete in this genome)
1) L-Serine + L-Homocysteine => L-Cystathionine. L-Serine + L-Homocysteine <=> L-Cystathionine + H2O (R01290, EC 4.2.1.22). Catalysed by cystathionine beta-synthase: CBS (127553792).
2) L-Cystathionine => L-Cysteine. L-Cystathionine + H2O <=> L-Cysteine + Ammonia + 2-Oxobutanoate (R01001, EC 4.4.1.1). Catalysed by cystathionine gamma-lyase: CTH (127563164).

## Proline biosynthesis, glutamate => proline (module M00015, complete in this genome)
1) L-Glutamate => L-Glutamyl 5-phosphate. ATP + L-Glutamate <=> ADP + L-Glutamyl 5-phosphate (R00239, EC 2.7.2.11). Catalysed by delta-1-pyrroline-5-carboxylate synthetase: ALDH18A1 (127551726).
2) L-Glutamyl 5-phosphate => L-Glutamate 5-semialdehyde. L-Glutamate 5-semialdehyde + Orthophosphate + NADP+ <=> L-Glutamyl 5-phosphate + NADPH + H+ (R03313, EC 1.2.1.41). Catalysed by delta-1-pyrroline-5-carboxylate synthetase: ALDH18A1.
3) L-Glutamate 5-semialdehyde => (S)-1-Pyrroline-5-carboxylate. L-Glutamate 5-semialdehyde <=> (S)-1-Pyrroline-5-carboxylate + H2O (R03314). Non-enzymatic.
4) (S)-1-Pyrroline-5-carboxylate => L-Proline. Reaction R01251. No gene is listed for this step.

## Further reactions
  3-Methyl-2-oxobutanoic acid <=> L-Valine. L-Valine + 2-Oxoglutarate <=> 3-Methyl-2-oxobutanoic acid + L-Glutamate (R01214, EC 2.6.1.42). Catalysed by branched-chain amino acid aminotransferase: BCAT1 (127537943).
  (S)-3-Methyl-2-oxopentanoic acid <=> L-Isoleucine. L-Isoleucine + 2-Oxoglutarate <=> (S)-3-Methyl-2-oxopentanoic acid + L-Glutamate (R02199, EC 2.6.1.42). Catalysed by branched-chain amino acid aminotransferase: BCAT1.
  L-Homocysteine => L-Methionine. 5-Methyltetrahydrofolate + L-Homocysteine <=> Tetrahydrofolate + L-Methionine (R00946, EC 2.1.1.13). Catalysed by 5-methyltetrahydrofolate--homocysteine methyltransferase: MTR (127559624).
  L-Glutamate => N-Acetyl-L-glutamate. Acetyl-CoA + L-Glutamate <=> CoA + N-Acetyl-L-glutamate (R00259, EC 2.3.1.1). Catalysed by N-acetylglutamate synthase: NAGS (127560330).
  L-Threonine => 2-Oxobutanoate. L-Threonine <=> 2-Oxobutanoate + Ammonia (R00996, EC 4.3.1.19). Catalysed by threonine dehydratase: 127546963; L-serine/L-threonine ammonia-lyase: SDS (127545504), SDSL (127545506).
  L-Methionine => S-Adenosyl-L-methionine. Orthophosphate + Diphosphate + S-Adenosyl-L-methionine <=> ATP + L-Methionine + H2O (R00177, EC 2.5.1.6). Catalysed by S-adenosylmethionine synthetase: MAT2A (127547442), MAT2B (127550169), MAT1A (127551846).
  N-Acetylornithine => L-Ornithine. N-Acetylornithine + H2O <=> Acetate + L-Ornithine (R00669, EC 3.5.1.14). Catalysed by aminoacylase: ACY1 (127554144).
  D-Fructose 6-phosphate <=> D-Fructose 1,6-bisphosphate. ATP + D-Fructose 6-phosphate <=> ADP + D-Fructose 1,6-bisphosphate (R00756, EC 2.7.1.11). Catalysed by 6-phosphofructokinase 1: PFKM (127537829), PFKP (127538403), PFKL (127562454).
  D-Fructose 1,6-bisphosphate <=> D-Glyceraldehyde 3-phosphate. D-Fructose 1,6-bisphosphate <=> Glycerone phosphate + D-Glyceraldehyde 3-phosphate (R01068, EC 4.1.2.13). Catalysed by fructose-bisphosphate aldolase, class I: 127539483, 127542881, 127552967, ALDOB (127554779), ALDOA (127556093), ALDOC (127558925).
  Phenylpyruvate => L-Phenylalanine. L-Phenylalanine + 2-Oxoglutarate <=> Phenylpyruvate + L-Glutamate (R00694, EC 2.6.1.1). Catalysed by aspartate aminotransferase, cytoplasmic: GOT1 (127551774), GOT1L1 (127552398); aspartate aminotransferase, mitochondrial: GOT2 (127547644).
  3-(4-Hydroxyphenyl)pyruvate => L-Tyrosine. L-Tyrosine + 2-Oxoglutarate <=> 3-(4-Hydroxyphenyl)pyruvate + L-Glutamate (R00734, EC 2.6.1.1). Catalysed by aspartate aminotransferase, cytoplasmic: GOT1, GOT1L1; aspartate aminotransferase, mitochondrial: GOT2.
  D-Ribose 5-phosphate => 5-Phospho-alpha-D-ribose 1-diphosphate. ATP + D-Ribose 5-phosphate <=> AMP + 5-Phospho-alpha-D-ribose 1-diphosphate (R01049, EC 2.7.6.1). Catalysed by ribose-phosphate pyrophosphokinase: 127542486, PRPS2 (127553641).
  Pyruvate => Oxaloacetate. ATP + Pyruvate + HCO3- <=> ADP + Orthophosphate + Oxaloacetate (R00344, EC 6.4.1.1). Catalysed by pyruvate carboxylase: PC (127541890).
  L-Aspartate <=> Oxaloacetate. L-Aspartate + 2-Oxoglutarate <=> Oxaloacetate + L-Glutamate (R00355, EC 2.6.1.1). Catalysed by aspartate aminotransferase, cytoplasmic: GOT1, GOT1L1; aspartate aminotransferase, mitochondrial: GOT2.
  L-Aspartate => L-Asparagine. ATP + L-Aspartate + L-Glutamine + H2O <=> AMP + Diphosphate + L-Asparagine + L-Glutamate (R00578, EC 6.3.5.4). Catalysed by asparagine synthase (glutamine-hydrolysing): ASNS (127564405).
  L-Glutamate => L-Glutamine. ATP + L-Glutamate + Ammonia <=> ADP + Orthophosphate + L-Glutamine (R00253, EC 6.3.1.2). Catalysed by glutamine synthetase: GLUL (127562827).
  Glycine <=> L-Serine. 5,10-Methylenetetrahydrofolate + Glycine + H2O <=> Tetrahydrofolate + L-Serine (R00945, EC 2.1.2.1). Catalysed by glycine hydroxymethyltransferase: SHMT2 (127564200).
  L-Serine => Pyruvate. L-Serine <=> Pyruvate + Ammonia (R00220, EC 4.3.1.17, 4.3.1.19). Catalysed by threonine dehydratase: 127546963; L-serine/L-threonine ammonia-lyase: SDS, SDSL.
  2-Oxoglutarate <=> L-Glutamate. L-Alanine + 2-Oxoglutarate <=> Pyruvate + L-Glutamate (R00258, EC 2.6.1.2). Catalysed by alanine transaminase: GPT (127544584).
  L-Phenylalanine => L-Tyrosine. Tetrahydrobiopterin + L-Phenylalanine + Oxygen <=> Dihydrobiopterin + L-Tyrosine + H2O (R01795, EC 1.14.16.1). Catalysed by phenylalanine-4-hydroxylase: PAH (127537903).
  L-Leucine <=> 4-Methyl-2-oxopentanoate. L-Leucine + 2-Oxoglutarate <=> 4-Methyl-2-oxopentanoate + L-Glutamate (R01090, EC 2.6.1.42). Catalysed by branched-chain amino acid aminotransferase: BCAT1.

## Modules complete in this genome
  Serine biosynthesis, glycerate-3P => serine (M00020)
  Urea cycle (M00029)
  Cysteine biosynthesis, homocysteine + serine => cysteine (M00338)
  Citrate cycle, first carbon oxidation, oxaloacetate => 2-oxoglutarate (M00010)
  Glycolysis, core module involving three-carbon compounds (M00002)
  PRPP biosynthesis, ribose-5P => PRPP (M00005)
  Pentose phosphate pathway, non-oxidative phase, fructose-6P => ribose-5P (M00007)
  Proline biosynthesis, glutamate => proline (M00015)
  Arginine biosynthesis, ornithine => arginine (M00844)
